One subsystem of Lactobacillus plantarum ZJ316 (Tjmoutinho/Lactobacillus), a genome-scale metabolic model of Lactiplantibacillus plantarum ZJ316: 7 reactions and 8 genes.
The model file names no subsystems; reactions are grouped by the subsystem or pathway that their identifiers have in BiGG, VMH, KEGG or MetaCyc, so a group may be only a fragment of its pathway.

reaction | equation | compartment | EC | gene rule | PMID
L-Tyrosine:2-oxoglutarate aminotransferase | 2-Oxoglutarate + L-Tyrosine <=> L-Glutamate + p-hydroxyphenylpyruvate | cytosol | 2.6.1.1, 2.6.1.5, 2.6.1.57 | (1284663_._3_._peg_._1281 or 1284663_._3_._peg_._1433 or 1284663_._3_._peg_._1435 or 1284663_._3_._peg_._1706 or 1284663_._3_._peg_._2545 or 1284663_._3_._peg_._2546 or 1284663_._3_._peg_._906) or 1284663_._3_._peg_._2442 | -
S-adenosyl-L-methionine:3-(all-trans-octaprenyl)benzene-1,2-diol 2-O-methyltransferase | S-Adenosyl-L-methionine + 2-Octaprenyl-6-hydroxyphenol => S-Adenosyl-homocysteine + H+ + 2-Octaprenyl-6-methoxyphenol | cytosol | 2.1.1.222 | - | -
rxn03397_c | S-Adenosyl-L-methionine + 2-Octaprenyl-6-methoxy-1,4-benzoquinone => S-Adenosyl-homocysteine + H+ + 2-Octaprenyl-3-methyl-6-methoxy-1,4-benzoquinone | cytosol | 2.1.1.201 | - | -
2-Octaprenyl-3-methyl-6-methoxy-1,4-benzoquinone ,NADPH2:oxygen oxidoreductase | NADPH + O2 + H+ + 2-Octaprenyl-3-methyl-6-methoxy-1,4-benzoquinone => H2O + NADP + 2-Octaprenyl-3-methyl-5-hydroxy-6-methoxy-1,4-benzoquinone | cytosol | 1.14.13.- | - | -
3-demethylubiquinone-9 3-o-methyltransferase | S-Adenosyl-L-methionine + 2-Octaprenyl-3-methyl-5-hydroxy-6-methoxy-1,4-benzoquinone => S-Adenosyl-homocysteine + H+ + Ubiquinone-8 | cytosol | 2.1.1.64 | - | -
all-trans-octaprenyl-diphosphate:4-hydroxybenzoate 3-octaprenyltransferase | 4-Hydroxybenzoate + Farnesylfarnesylgeraniol => PPi + H+ + 3-Octaprenyl-4-hydroxybenzoate | cytosol | 2.5.1.-, 2.5.1.39 | - | -
3-octaprenyl-4-hydroxybenzoate carboxy-lyase | H+ + 3-Octaprenyl-4-hydroxybenzoate => CO2 + 2-Octaprenylphenol | cytosol | 4.1.1.- | - | -

Genes: 1284663_._3_._peg_._1281, 1284663_._3_._peg_._1433, 1284663_._3_._peg_._1435, 1284663_._3_._peg_._1706, 1284663_._3_._peg_._2545, 1284663_._3_._peg_._2546, 1284663_._3_._peg_._906, 1284663_._3_._peg_._2442

Subsystem: Ubiquinone and other terpenoid-quinone biosynthesis